# Chloroalkane and chloroalkene degradation - Rahnella aquatilis HX2
KEGG pathway raa00625
Organism: Rahnella aquatilis HX2 (Prokaryotes > Bacteria > Enterobacteria > Rahnella)
Derived from the reference map by orthology, which does not show that the pathway is active here.
Class: Metabolism > Xenobiotics biodegradation and metabolism

## Reactions
  Chloroacetic acid => Glycolate. Chloroacetic acid + H2O <=> Glycolate + Hydrochloric acid (R05287, EC 3.8.1.3). Catalysed by haloacetate dehalogenase: Q7S_06690.
  trans-3-Chloro-2-propene-1-ol => trans-3-Chloroallyl aldehyde. trans-3-Chloro-2-propene-1-ol + NAD+ <=> trans-3-Chloroallyl aldehyde + NADH + H+ (R05233, EC 1.1.1.1). Catalysed by S-(hydroxymethyl)glutathione dehydrogenase / alcohol dehydrogenase: Q7S_06810; acetaldehyde dehydrogenase / alcohol dehydrogenase: Q7S_13160; alcohol dehydrogenase, propanol-preferring: Q7S_14445; alcohol dehydrogenase: Q7S_25071.
  cis-3-Chloro-2-propene-1-ol => cis-3-Chloroallyl aldehyde. cis-3-Chloro-2-propene-1-ol + NAD+ <=> cis-3-Chloroallyl aldehyde + NADH + H+ (R05234, EC 1.1.1.1). Catalysed by S-(hydroxymethyl)glutathione dehydrogenase / alcohol dehydrogenase: Q7S_06810; acetaldehyde dehydrogenase / alcohol dehydrogenase: Q7S_13160; alcohol dehydrogenase, propanol-preferring: Q7S_14445; alcohol dehydrogenase: Q7S_25071.
  Acetylene => Ethylene. Acetylene + Reduced ferredoxin + 2 H+ + ATP + H2O <=> Ethylene + Oxidized ferredoxin + ADP + Orthophosphate (R05496, EC 1.18.6.1). Catalysed by nitrogenase molybdenum-iron protein alpha chain: Q7S_25811; nitrogenase iron protein NifH: Q7S_25806; nitrogenase molybdenum-iron protein beta chain: Q7S_25816.
